One subsystem of Burkholderia.gladioli_6_model (LanCong07/maize), a genome-scale metabolic model of Burkholderia gladioli: 6 reactions and 2 genes.
The model file names no subsystems; reactions are grouped by the subsystem or pathway that their identifiers have in BiGG, VMH, KEGG or MetaCyc, so a group may be only a fragment of its pathway.

- Allantoin + H2O → Allantoate + H+ in the cytosol. Allantoinase (EC 3.5.2.5), no gene assigned.
- ATP + CO2 + Ammonium ⇌ ADP + Carbamoyl phosphate + 2 H+ in the cytosol. Carbamate kinase (EC 2.7.2.2), no gene assigned.
- H+ + Nicotinamide adenine dinucleotide - reduced + Nitrate → H2O + Nicotinamide adenine dinucleotide + Nitrite in the cytosol. Nitrate reductase (NADH) (EC 1.7.1.1, 1.7.1.2), encoded by bin2_fa_4.
- H2O + 2 H+ + (-)-Ureidoglycolate → CO2 + Glyoxylate + 2 Ammonium in the cytosol. Ureidoglycolate hydrolase (EC 3.5.1.116, 3.5.3.19), no gene assigned.
- ATP + Bicarbonate + Urea ⇌ ADP + Allophanate + H+ + Phosphate in the cytosol. Urea carboxylase (EC 6.3.4.6), encoded by bin2_fa_74.
- Allophanate + H2O + 3 H+ → 2 CO2 + 2 Ammonium in the cytosol. Allophanate hydrolase (EC 3.5.1.54), encoded by bin2_fa_74.

Subsystem: Nitrogen metabolism